Pathway: Fatty acid biosynthesis - Escherichia coli JJ1886
KEGG pathway ecoj00061
Organism: Escherichia coli JJ1886 (Prokaryotes > Bacteria > Enterobacteria > Escherichia)
Genes are placed on KEGG's reference pathway by orthology. The organism may not use every step.
Class: Metabolism > Lipid metabolism

[Fatty acid biosynthesis, elongation (module M00083, complete in this genome)]
Step 1: Acetyl-[acyl-carrier protein] + Malonyl-[acyl-carrier protein] => Acetoacetyl-[acp]. Acetyl-[acyl-carrier protein] + Malonyl-[acyl-carrier protein] <=> Acetoacetyl-[acp] + CO2 + Acyl-carrier protein (R04355, EC 2.3.1.179, 2.3.1.41). Catalysed by 3-oxoacyl-[acyl-carrier-protein] synthase I: P423_12950; 3-oxoacyl-[acyl-carrier-protein] synthase II: P423_05890.
Step 2: Acetoacetyl-[acp] <=> (3R)-3-Hydroxybutanoyl-[acyl-carrier protein]. (3R)-3-Hydroxybutanoyl-[acyl-carrier protein] + NADP+ <=> Acetoacetyl-[acp] + NADPH + H+ (R04533, EC 1.1.1.100). Catalysed by 3-oxoacyl-[acyl-carrier protein] reductase: fabG (P423_05880).
Step 3: (3R)-3-Hydroxybutanoyl-[acyl-carrier protein] <=> But-2-enoyl-[acyl-carrier protein]. (3R)-3-Hydroxybutanoyl-[acyl-carrier protein] <=> But-2-enoyl-[acyl-carrier protein] + H2O (R04428, EC 4.2.1.59). Catalysed by 3-hydroxyacyl-[acyl-carrier protein] dehydratase / trans-2-decenoyl-[acyl-carrier protein] isomerase: P423_05250; 3-hydroxyacyl-[acyl-carrier-protein] dehydratase: P423_00960.
Step 4: But-2-enoyl-[acyl-carrier protein] <=> Butyryl-[acp]. Butyryl-[acp] + NAD+ <=> But-2-enoyl-[acyl-carrier protein] + NADH + H+ (R04429, EC 1.3.1.9). Catalysed by enoyl-[acyl-carrier protein] reductase I: P423_07610. Alternatively: Butyryl-[acp] + NADP+ <=> But-2-enoyl-[acyl-carrier protein] + NADPH + H+ (R04430, EC 1.3.1.10). Catalysed by enoyl-[acyl-carrier protein] reductase I: P423_07610.
Step 5: Butyryl-[acp] + Malonyl-[acyl-carrier protein] => 3-Oxohexanoyl-[acp]. Butyryl-[acp] + Malonyl-[acyl-carrier protein] <=> 3-Oxohexanoyl-[acp] + CO2 + Acyl-carrier protein (R04952, EC 2.3.1.179, 2.3.1.41). Catalysed by 3-oxoacyl-[acyl-carrier-protein] synthase I: P423_12950; 3-oxoacyl-[acyl-carrier-protein] synthase II: P423_05890.
Step 6: 3-Oxohexanoyl-[acp] <=> (3R)-3-Hydroxyhexanoyl-[acyl-carrier protein]. (3R)-3-Hydroxyhexanoyl-[acyl-carrier protein] + NADP+ <=> 3-Oxohexanoyl-[acp] + NADPH + H+ (R04953, EC 1.1.1.100). Catalysed by 3-oxoacyl-[acyl-carrier protein] reductase: fabG.
Step 7: (3R)-3-Hydroxyhexanoyl-[acyl-carrier protein] <=> trans-Hex-2-enoyl-[acp]. (3R)-3-Hydroxyhexanoyl-[acyl-carrier protein] <=> trans-Hex-2-enoyl-[acp] + H2O (R04954, EC 4.2.1.59). Catalysed by 3-hydroxyacyl-[acyl-carrier protein] dehydratase / trans-2-decenoyl-[acyl-carrier protein] isomerase: P423_05250; 3-hydroxyacyl-[acyl-carrier-protein] dehydratase: P423_00960.
Step 8: trans-Hex-2-enoyl-[acp] <=> Hexanoyl-[acp]. Hexanoyl-[acp] + NAD+ <=> trans-Hex-2-enoyl-[acp] + NADH + H+ (R04955, EC 1.3.1.9). Catalysed by enoyl-[acyl-carrier protein] reductase I: P423_07610. Alternatively: Hexanoyl-[acp] + NADP+ <=> trans-Hex-2-enoyl-[acp] + NADPH + H+ (R04956, EC 1.3.1.10). Catalysed by enoyl-[acyl-carrier protein] reductase I: P423_07610.
Step 9: Hexanoyl-[acp] + Malonyl-[acyl-carrier protein] => 3-Oxooctanoyl-[acp]. Hexanoyl-[acp] + Malonyl-[acyl-carrier protein] <=> 3-Oxooctanoyl-[acp] + CO2 + Acyl-carrier protein (R04957, EC 2.3.1.179, 2.3.1.41). Catalysed by 3-oxoacyl-[acyl-carrier-protein] synthase I: P423_12950; 3-oxoacyl-[acyl-carrier-protein] synthase II: P423_05890.
Step 10: 3-Oxooctanoyl-[acp] <=> (3R)-3-Hydroxyoctanoyl-[acyl-carrier protein]. (3R)-3-Hydroxyoctanoyl-[acyl-carrier protein] + NADP+ <=> 3-Oxooctanoyl-[acp] + NADPH + H+ (R04536, EC 1.1.1.100). Catalysed by 3-oxoacyl-[acyl-carrier protein] reductase: fabG.
Step 11: (3R)-3-Hydroxyoctanoyl-[acyl-carrier protein] <=> trans-Oct-2-enoyl-[acp]. (3R)-3-Hydroxyoctanoyl-[acyl-carrier protein] <=> trans-Oct-2-enoyl-[acp] + H2O (R04537, EC 4.2.1.59). Catalysed by 3-hydroxyacyl-[acyl-carrier protein] dehydratase / trans-2-decenoyl-[acyl-carrier protein] isomerase: P423_05250; 3-hydroxyacyl-[acyl-carrier-protein] dehydratase: P423_00960.
Step 12: trans-Oct-2-enoyl-[acp] <=> Octanoyl-[acp]. Octanoyl-[acp] + NAD+ <=> trans-Oct-2-enoyl-[acp] + NADH + H+ (R04958, EC 1.3.1.9). Catalysed by enoyl-[acyl-carrier protein] reductase I: P423_07610. Alternatively: Octanoyl-[acp] + NADP+ <=> trans-Oct-2-enoyl-[acp] + NADPH + H+ (R04959, EC 1.3.1.10). Catalysed by enoyl-[acyl-carrier protein] reductase I: P423_07610.
Step 13: Octanoyl-[acp] + Malonyl-[acyl-carrier protein] => 3-Oxodecanoyl-[acp]. Octanoyl-[acp] + Malonyl-[acyl-carrier protein] <=> 3-Oxodecanoyl-[acp] + CO2 + Acyl-carrier protein (R04960, EC 2.3.1.179, 2.3.1.41). Catalysed by 3-oxoacyl-[acyl-carrier-protein] synthase I: P423_12950; 3-oxoacyl-[acyl-carrier-protein] synthase II: P423_05890.
Step 14: 3-Oxodecanoyl-[acp] <=> (3R)-3-Hydroxydecanoyl-[acyl-carrier protein]. (3R)-3-Hydroxydecanoyl-[acyl-carrier protein] + NADP+ <=> 3-Oxodecanoyl-[acp] + NADPH (R04534, EC 1.1.1.100). Catalysed by 3-oxoacyl-[acyl-carrier protein] reductase: fabG.
Step 15: (3R)-3-Hydroxydecanoyl-[acyl-carrier protein] <=> trans-Dec-2-enoyl-[acp]. (3R)-3-Hydroxydecanoyl-[acyl-carrier protein] <=> trans-Dec-2-enoyl-[acp] + H2O (R04535, EC 4.2.1.59). Catalysed by 3-hydroxyacyl-[acyl-carrier protein] dehydratase / trans-2-decenoyl-[acyl-carrier protein] isomerase: P423_05250; 3-hydroxyacyl-[acyl-carrier-protein] dehydratase: P423_00960.
Step 16: trans-Dec-2-enoyl-[acp] <=> Decanoyl-[acp]. Decanoyl-[acp] + NAD+ <=> trans-Dec-2-enoyl-[acp] + NADH + H+ (R04961, EC 1.3.1.9). Catalysed by enoyl-[acyl-carrier protein] reductase I: P423_07610. Alternatively: Decanoyl-[acp] + NADP+ <=> trans-Dec-2-enoyl-[acp] + NADPH + H+ (R04962, EC 1.3.1.10). Catalysed by enoyl-[acyl-carrier protein] reductase I: P423_07610.
Step 17: Decanoyl-[acp] + Malonyl-[acyl-carrier protein] => 3-Oxododecanoyl-[acp]. Decanoyl-[acp] + Malonyl-[acyl-carrier protein] <=> 3-Oxododecanoyl-[acp] + CO2 + Acyl-carrier protein (R04963, EC 2.3.1.179, 2.3.1.41). Catalysed by 3-oxoacyl-[acyl-carrier-protein] synthase I: P423_12950; 3-oxoacyl-[acyl-carrier-protein] synthase II: P423_05890.
Step 18: 3-Oxododecanoyl-[acp] <=> (3R)-3-Hydroxydodecanoyl-[acyl-carrier protein]. (3R)-3-Hydroxydodecanoyl-[acyl-carrier protein] + NADP+ <=> 3-Oxododecanoyl-[acp] + NADPH + H+ (R04964, EC 1.1.1.100). Catalysed by 3-oxoacyl-[acyl-carrier protein] reductase: fabG.
Step 19: (3R)-3-Hydroxydodecanoyl-[acyl-carrier protein] <=> trans-Dodec-2-enoyl-[acp]. (3R)-3-Hydroxydodecanoyl-[acyl-carrier protein] <=> trans-Dodec-2-enoyl-[acp] + H2O (R04965, EC 4.2.1.59). Catalysed by 3-hydroxyacyl-[acyl-carrier protein] dehydratase / trans-2-decenoyl-[acyl-carrier protein] isomerase: P423_05250; 3-hydroxyacyl-[acyl-carrier-protein] dehydratase: P423_00960.
Step 20: trans-Dodec-2-enoyl-[acp] <=> Dodecanoyl-[acyl-carrier protein]. Dodecanoyl-[acyl-carrier protein] + NAD+ <=> trans-Dodec-2-enoyl-[acp] + NADH + H+ (R04724, EC 1.3.1.9). Catalysed by enoyl-[acyl-carrier protein] reductase I: P423_07610. Alternatively: Dodecanoyl-[acyl-carrier protein] + NADP+ <=> trans-Dodec-2-enoyl-[acp] + NADPH + H+ (R04725, EC 1.3.1.10). Catalysed by enoyl-[acyl-carrier protein] reductase I: P423_07610.
Step 21: Dodecanoyl-[acyl-carrier protein] + Malonyl-[acyl-carrier protein] => 3-Oxotetradecanoyl-[acp]. Dodecanoyl-[acyl-carrier protein] + Malonyl-[acyl-carrier protein] <=> 3-Oxotetradecanoyl-[acp] + CO2 + Acyl-carrier protein (R04726, EC 2.3.1.179, 2.3.1.41). Catalysed by 3-oxoacyl-[acyl-carrier-protein] synthase I: P423_12950; 3-oxoacyl-[acyl-carrier-protein] synthase II: P423_05890.
Step 22: 3-Oxotetradecanoyl-[acp] <=> (3R)-3-Hydroxytetradecanoyl-[acyl-carrier protein]. (3R)-3-Hydroxytetradecanoyl-[acyl-carrier protein] + NADP+ <=> 3-Oxotetradecanoyl-[acp] + NADPH + H+ (R04566, EC 1.1.1.100). Catalysed by 3-oxoacyl-[acyl-carrier protein] reductase: fabG.
Step 23: (3R)-3-Hydroxytetradecanoyl-[acyl-carrier protein] <=> trans-Tetradec-2-enoyl-[acp]. (3R)-3-Hydroxytetradecanoyl-[acyl-carrier protein] <=> trans-Tetradec-2-enoyl-[acp] + H2O (R04568, EC 4.2.1.59). Catalysed by 3-hydroxyacyl-[acyl-carrier protein] dehydratase / trans-2-decenoyl-[acyl-carrier protein] isomerase: P423_05250; 3-hydroxyacyl-[acyl-carrier-protein] dehydratase: P423_00960.
Step 24: trans-Tetradec-2-enoyl-[acp] <=> Tetradecanoyl-[acp]. Tetradecanoyl-[acp] + NAD+ <=> trans-Tetradec-2-enoyl-[acp] + NADH + H+ (R04966, EC 1.3.1.9). Catalysed by enoyl-[acyl-carrier protein] reductase I: P423_07610. Alternatively: Tetradecanoyl-[acp] + NADP+ <=> trans-Tetradec-2-enoyl-[acp] + NADPH + H+ (R04967, EC 1.3.1.10). Catalysed by enoyl-[acyl-carrier protein] reductase I: P423_07610.
Step 25: Tetradecanoyl-[acp] + Malonyl-[acyl-carrier protein] => 3-Oxohexadecanoyl-[acp]. Tetradecanoyl-[acp] + Malonyl-[acyl-carrier protein] <=> 3-Oxohexadecanoyl-[acp] + CO2 + Acyl-carrier protein (R04968, EC 2.3.1.179, 2.3.1.41). Catalysed by 3-oxoacyl-[acyl-carrier-protein] synthase I: P423_12950; 3-oxoacyl-[acyl-carrier-protein] synthase II: P423_05890.
Step 26: 3-Oxohexadecanoyl-[acp] <=> (3R)-3-Hydroxypalmitoyl-[acyl-carrier protein]. (3R)-3-Hydroxypalmitoyl-[acyl-carrier protein] + NADP+ <=> 3-Oxohexadecanoyl-[acp] + NADPH + H+ (R04543, EC 1.1.1.100). Catalysed by 3-oxoacyl-[acyl-carrier protein] reductase: fabG.
Step 27: (3R)-3-Hydroxypalmitoyl-[acyl-carrier protein] <=> trans-Hexadec-2-enoyl-[acp]. (3R)-3-Hydroxypalmitoyl-[acyl-carrier protein] <=> trans-Hexadec-2-enoyl-[acp] + H2O (R04544, EC 4.2.1.59). Catalysed by 3-hydroxyacyl-[acyl-carrier protein] dehydratase / trans-2-decenoyl-[acyl-carrier protein] isomerase: P423_05250; 3-hydroxyacyl-[acyl-carrier-protein] dehydratase: P423_00960.
Step 28: trans-Hexadec-2-enoyl-[acp] <=> Hexadecanoyl-[acp]. Hexadecanoyl-[acp] + NAD+ <=> trans-Hexadec-2-enoyl-[acp] + NADH + H+ (R04969, EC 1.3.1.9). Catalysed by enoyl-[acyl-carrier protein] reductase I: P423_07610. Alternatively: Hexadecanoyl-[acp] + NADP+ <=> trans-Hexadec-2-enoyl-[acp] + NADPH + H+ (R04970, EC 1.3.1.10). Catalysed by enoyl-[acyl-carrier protein] reductase I: P423_07610.

[Fatty acid biosynthesis, initiation (module M00082, complete in this genome)]
Step 1: Acetyl-CoA <=> Malonyl-CoA. ATP + Acetyl-CoA + HCO3- <=> ADP + Orthophosphate + Malonyl-CoA (R00742, EC 6.4.1.2). Catalysed by acetyl-CoA carboxylase, biotin carboxylase subunit: P423_18210; acetyl-CoA carboxylase carboxyl transferase subunit alpha: P423_00985; acetyl-CoA carboxylase carboxyl transferase subunit beta: P423_12915; acetyl-CoA carboxylase biotin carboxyl carrier protein: P423_18205.
Step 2: Malonyl-CoA => Malonyl-[acyl-carrier protein]. Malonyl-CoA + Acyl-carrier protein <=> CoA + Malonyl-[acyl-carrier protein] (R01626, EC 2.3.1.39). Catalysed by [acyl-carrier-protein] S-malonyltransferase: P423_05875.
Step 3: From the substrate of step 1: Acetyl-CoA => Acetyl-[acyl-carrier protein]. Reaction R01624. No gene is listed for this step.
Step 4: Acetyl-[acyl-carrier protein] + Malonyl-[acyl-carrier protein] => Acetoacetyl-[acp]. Reaction R04355 (P423_12950, P423_05890), as in step 1 of module M00083.
Alternative to steps 3-4: Acetyl-CoA + Malonyl-[acyl-carrier protein] => Acetoacetyl-[acp]. Acetyl-CoA + Malonyl-[acyl-carrier protein] <=> Acetoacetyl-[acp] + CoA + CO2 (R10707, EC 2.3.1.180). Catalysed by 3-oxoacyl-[acyl-carrier-protein] synthase III: P423_05870, P423_06930.

[Further reactions]
Hexadecanoic acid => Palmitoyl-CoA. ATP + Hexadecanoic acid + CoA <=> AMP + Palmitoyl-CoA + Diphosphate (R01280, EC 6.2.1.3). Catalysed by long-chain-fatty-acid---CoA ligase: P423_09575.
Acyl-[acyl-carrier protein] + Malonyl-[acyl-carrier protein] => 3-Oxoacyl-[acyl-carrier protein]. Acyl-[acyl-carrier protein] + Malonyl-[acyl-carrier protein] <=> 3-Oxoacyl-[acyl-carrier protein] + CO2 + Acyl-carrier protein (R02768, EC 2.3.1.179, 2.3.1.41). Catalysed by 3-oxoacyl-[acyl-carrier-protein] synthase I: P423_12950; 3-oxoacyl-[acyl-carrier-protein] synthase II: P423_05890.
3-Oxoacyl-[acyl-carrier protein] <=> (3R)-3-Hydroxyacyl-[acyl-carrier protein]. (3R)-3-Hydroxyacyl-[acyl-carrier protein] + NADP+ <=> 3-Oxoacyl-[acyl-carrier protein] + NADPH + H+ (R02767, EC 1.1.1.100). Catalysed by 3-oxoacyl-[acyl-carrier protein] reductase: fabG.
(3R)-3-Hydroxyacyl-[acyl-carrier protein] <=> trans-2,3-Dehydroacyl-[acyl-carrier protein]. (3R)-3-Hydroxyacyl-[acyl-carrier protein] <=> trans-2,3-Dehydroacyl-[acyl-carrier protein] + H2O (R10208, EC 4.2.1.59). Catalysed by 3-hydroxyacyl-[acyl-carrier protein] dehydratase / trans-2-decenoyl-[acyl-carrier protein] isomerase: P423_05250; 3-hydroxyacyl-[acyl-carrier-protein] dehydratase: P423_00960.
trans-2,3-Dehydroacyl-[acyl-carrier protein] <=> Acyl-[acyl-carrier protein]. Acyl-[acyl-carrier protein] + NAD+ <=> trans-2,3-Dehydroacyl-[acyl-carrier protein] + NADH + H+ (R01403, EC 1.3.1.9). Catalysed by enoyl-[acyl-carrier protein] reductase I: P423_07610.
trans-2,3-Dehydroacyl-[acyl-carrier protein] <=> Acyl-[acyl-carrier protein]. Acyl-[acyl-carrier protein] + NADP+ <=> trans-2,3-Dehydroacyl-[acyl-carrier protein] + NADPH + H+ (R01404, EC 1.3.1.10). Catalysed by enoyl-[acyl-carrier protein] reductase I: P423_07610.
Hexadecanoyl-[acp] + Malonyl-[acyl-carrier protein] => 3-Oxostearoyl-[acp]. Hexadecanoyl-[acp] + Malonyl-[acyl-carrier protein] <=> 3-Oxostearoyl-[acp] + Acyl-carrier protein + CO2 (R07762, EC 2.3.1.179, 2.3.1.41). Catalysed by 3-oxoacyl-[acyl-carrier-protein] synthase I: P423_12950; 3-oxoacyl-[acyl-carrier-protein] synthase II: P423_05890.
3-Oxostearoyl-[acp] <=> (3R)-3-Hydroxyoctadecanoyl-[acyl-carrier protein]. 3-Oxostearoyl-[acp] + NADPH + H+ <=> (3R)-3-Hydroxyoctadecanoyl-[acyl-carrier protein] + NADP+ (R07763, EC 1.1.1.100). Catalysed by 3-oxoacyl-[acyl-carrier protein] reductase: fabG.
(3R)-3-Hydroxyoctadecanoyl-[acyl-carrier protein] <=> (2E)-Octadecenoyl-[acp]. (3R)-3-Hydroxyoctadecanoyl-[acyl-carrier protein] <=> (2E)-Octadecenoyl-[acp] + H2O (R07764, EC 2.3.1.-, 4.2.1.-). Catalysed by 3-hydroxyacyl-[acyl-carrier-protein] dehydratase: P423_00960.
(2E)-Octadecenoyl-[acp] <=> Octadecanoyl-[acyl-carrier protein]. (2E)-Octadecenoyl-[acp] + NADH + H+ <=> Octadecanoyl-[acyl-carrier protein] + NAD+ (R07765, EC 1.3.1.9). Catalysed by enoyl-[acyl-carrier protein] reductase I: P423_07610.
trans-Dec-2-enoyl-[acp] <=> cis-Dec-3-enoyl-[acp] (R07639, EC 5.3.3.14). Catalysed by 3-hydroxyacyl-[acyl-carrier protein] dehydratase / trans-2-decenoyl-[acyl-carrier protein] isomerase: P423_05250.
Long-chain fatty acid => Long-chain acyl-CoA. ATP + Long-chain fatty acid + CoA <=> AMP + Diphosphate + Long-chain acyl-CoA (R00390, EC 6.2.1.3). Catalysed by long-chain-fatty-acid---CoA ligase: P423_09575.

[Other genes on the map]
acpP (P423_05885): acyl carrier protein [K02078]
P423_16825: hypothetical protein [K02078]

[Modules complete in this genome]
beta-Oxidation, acyl-CoA synthesis (M00086)
Fatty acid biosynthesis, initiation (M00082)
Fatty acid biosynthesis, elongation (M00083)
